AGORA2 Staphylococcus capitis CR0101: Alanine and aspartate metabolism
Organism: Staphylococcus capitis CR0101
8 reactions and 7 genes.

- L-alanine + H2O + NAD+ <-> H+ + NADH + Ammonium + Pyruvate in the cytosol. Alanine dehydrogenase (EC 1.4.1.1), encoded by g.209242.CDS.69.
- L-alanine <-> D-alanine in the cytosol. Alanine Racemase (EC 5.1.1.1), encoded by g.209242.CDS.2228.
- 2 D-alanine + ATP -> ADP + D-Alanyl-D-alanine + H+ + phosphate in the cytosol. D-alanine--D-alanine ligase (EC 6.3.2.4), no gene assigned.
- N-acetyl-L-aspartate(2-) + H2O -> Acetate + L-aspartate in the cytosol. N-Acetyl-L-Aspartate Amidohydrolase (EC 3.5.1.15), encoded by g.209242.CDS.616.
- L-aspartate + ATP + L-citrulline -> AMP + N(omega)-(L-Arginino)succinate + H+ + Diphosphate in the cytosol. Argininosuccinate Synthase (EC 6.3.4.5), encoded by g.209242.CDS.1295.
- N(omega)-(L-Arginino)succinate <-> L-arginine + Fumarate in the cytosol. Argininosuccinate Lyase (EC 4.3.2.1), encoded by g.209242.CDS.1578.
- 2-Oxoglutarate + L-aspartate <-> L-glutamate + Oxaloacetate in the cytosol. Aspartate Transaminase (EC 2.6.1.1), encoded by g.209242.CDS.683.
- L-asparagine + H2O -> L-aspartate + Ammonium in the cytosol. L-Asparagine Amidohydrolase / Cyanoamino Acid Metabolism / Nitrogen Metabolism Ec:3.5.1.1 Ec:3.5.1.38, encoded by g.209242.CDS.556.